One subsystem of oh2_transposed_filled_constrained (YahyaFarooqi/AntiGEM), a genome-scale metabolic model of Bacillus subtilis subsp. subtilis str. 168: 12 reactions and 13 genes.
The model file names no subsystems; reactions are grouped by the subsystem or pathway that their identifiers have in BiGG, VMH, KEGG or MetaCyc, so a group may be only a fragment of its pathway.

1. 3-deoxy-D-arabino-heptulosonate 7-phosphate synthetase, EC 2.5.1.54
   D-Erythrose 4-phosphate + H2O + Phosphoenolpyruvate → 2-Dehydro-3-deoxy-D-arabino-heptonate 7-phosphate + Phosphate  (cytosol)
   Genes: aroX [BSU29750]

2. 3-dehydroquinate synthase, EC 4.2.3.4
   2-Dehydro-3-deoxy-D-arabino-heptonate 7-phosphate → 3-Dehydroquinate + Phosphate  (cytosol)
   Genes: aroB [BSU22700]

3. 3-dehydroquinate dehydratase, irreversible, EC 4.2.1.10
   3-Dehydroquinate → 3-Dehydroshikimate + H2O  (cytosol)
   Genes: aroC [BSU23080]

4. Shikimate dehydrogenase, EC 1.1.1.25, 1.1.1.282
   3-Dehydroshikimate + H+ + Nicotinamide adenine dinucleotide phosphate - reduced → Nicotinamide adenine dinucleotide phosphate + Shikimate  (cytosol)
   Genes: aroE [BSU25660]

5. Shikimate kinase, EC 2.7.1.71
   ATP + Shikimate → ADP + H+ + Shikimate 5-phosphate  (cytosol)
   Genes: aroK [BSU03150]

6. 3-phosphoshikimate 1-carboxyvinyltransferase, EC 2.5.1.19
   Phosphoenolpyruvate + Shikimate 5-phosphate → 5-O-(1-Carboxyvinyl)-3-phosphoshikimate + Phosphate  (cytosol)
   Genes: aroA [BSU22600]

7. Chorismate synthase, EC 4.2.3.5
   5-O-(1-Carboxyvinyl)-3-phosphoshikimate → Chorismate + Phosphate  (cytosol)
   Genes: aroF [BSU22710]

8. Chorismate mutase, EC 5.4.99.5
   Chorismate → Prephenate  (cytosol)
   Genes: aroH [BSU22690] or thrR [BSU27910] or aroX [BSU29750]

9. Prephenate dehydrogenase, EC 1.3.1.12
   Nicotinamide adenine dinucleotide + Prephenate → 3-(4-Hydroxyphenyl)pyruvate + CO2 + Nicotinamide adenine dinucleotide - reduced  (cytosol)
   Genes: tyrA [BSU22610]

10. Tyrosine transaminase, EC 2.6.1.57, 2.6.1.5, 2.6.1.9, 2.6.1.1
   3-(4-Hydroxyphenyl)pyruvate + L-Glutamate → 2-Oxoglutarate + L-Tyrosine  (cytosol)
   Genes: hisC [BSU22620] or hisH [BSU34890]

11. Prephenate dehydratase, EC 4.2.1.91, 4.2.1.51
   H+ + Prephenate → CO2 + H2O + Phenylpyruvate  (cytosol)
   Genes: pheA [BSU27900]

12. Phenylalanine transaminase, EC 2.6.1.57, 2.6.1.5, 2.6.1.9, 2.6.1.1
   L-Glutamate + Phenylpyruvate → 2-Oxoglutarate + L-Phenylalanine  (cytosol)
   Genes: hisC [BSU22620] or hisH [BSU34890]

Genes: aroX, aroH, thrR, aroF, aroC, aroB, hisC, hisH, tyrA, pheA, aroE, aroK, aroA

Subsystem: Tyrosine, Tryptophan, and Phenylalanine Metabolism